glucosinolate biosynthesis from homomethionine in an organism or community that the file does not name
Subsystem of R_gnavus (DriesClose/Validation-PaRMMoSaHN), a genome-scale metabolic model of an organism or community that the file does not name. It holds 7 reactions and 2 genes.

reaction | equation | compartment | EC | gene rule | PMID
L-Cysteine hydrogen-sulfide-lyase (deaminating; pyruvate-forming) | H2O + L-Cysteine => H+ + Pyruvate + NH3 + H2S | cytosol | 4.4.1.1, 4.2.1.15 | BPNJPA_09045 or BPNJPA_14750 | -
L-Cystine L-Cysteine-lyase (deaminating) | H2O + L-Cystine <=> Pyruvate + NH3 + Thiocysteine | cytosol | 4.4.1.1, 4.2.1.15 | BPNJPA_09045 or BPNJPA_14750 | -
Cystathionine L-homocysteine-lyase (deaminating) | H2O + Cystathionine => Pyruvate + NH3 + Homocysteine | cytosol | 4.4.1.13, 4.4.1.6, 4.4.1.8 | BPNJPA_09045 | -
Selenocystathionine L-homocysteine-lyase (deaminating) | H2O + Selenocystathionine => Pyruvate + NH3 + Selenohomocysteine | cytosol | 4.4.1.13, 4.4.1.6, 4.4.1.8 | BPNJPA_09045 | -
S-Alkyl-L-cysteine alkylthiol-lyase (deaminating) | H2O + H+ + S-Alkyl-L-cysteine => Pyruvate + NH3 + Alkyl thiol | cytosol | 4.4.1.13, 4.4.1.6, 4.4.1.8 | BPNJPA_09045 | -
RS-CH2-CH(NH3+)COO- thiol-lyase (deaminating) | H2O + H+ + S-Aryl-L-cysteine => Pyruvate + NH3 + RSH | cytosol | 4.4.1.13, 4.4.1.6, 4.4.1.8 | BPNJPA_09045 | -
L-cystathionine L-homocysteine-lyase (deaminating; pyruvate-forming) | H2O + (2R)-2-azaniumyl-4-{[(2R)-2-azaniumyl-2-carboxylatoethyl]sulfanyl}butanoate => Pyruvate + NH3 + Homocysteine | cytosol | 4.4.1.13, 4.4.1.6, 4.4.1.8 | BPNJPA_09045 | -